One subsystem of C_acetobutylicum (DriesClose/Validation-PaRMMoSaHN), a genome-scale metabolic model of an organism or community that the file does not name: 3 reactions.

reaction | equation | compartment | EC | gene rule | PMID
Acetate:CoA ligase (AMP-forming) | ATP + CoA + Acetate → PPi + H+ + AMP + Acetyl-CoA | cytosol | 6.2.1.1 | - | -
ATP:acetate adenylyltransferase | ATP + Acetate → PPi + Acetyl adenylate | cytosol | 6.2.1.1 | - | -
acetyl adenylate:CoA acetyltransferase | CoA + Acetyl adenylate → H+ + AMP + Acetyl-CoA | cytosol | 6.2.1.1 | - | -

Subsystem: lupulone and humulone biosynthesis